AGORA2 Escherichia coli DEC1C: Transport, periplasmatic (part 3 of 6)
Organism: Escherichia coli DEC1C
1137 reactions.

reaction | equation | compartment | EC | gene rule | PMID
CVM1GLUCt2pp: Glucuronate transport in via proton symport cerivastatin-M1-glucuronide, periplasmatic | cerivastatin-M1-glucuronide [periplasm] + H+ [periplasm] -> cerivastatin-M1-glucuronide [cytosol] + H+ [cytosol] | several | - | - | -
CVM23GLUCtex: cerivastatin-M23-glucuronide diffusion extracellular to periplasm | cerivastatin-M23-glucuronide [extracellular space] <-> cerivastatin-M23-glucuronide [periplasm] | several | - | - | -
CVM23GLUCt2pp: Glucuronate transport in via proton symport cerivastatin-M23-glucuronide, periplasmatic | cerivastatin-M23-glucuronide [periplasm] + H+ [periplasm] -> cerivastatin-M23-glucuronide [cytosol] + H+ [cytosol] | several | - | - | -
CYTDtex: Cytidine diffusion extracellular to periplasm | Cytidine [extracellular space] <-> Cytidine [periplasm] | several | - | - | -
CYTDt2pp: cytidine transport in via proton symport, periplasmatic | Cytidine [periplasm] + H+ [periplasm] -> Cytidine [cytosol] + H+ [cytosol] | several | - | - | -
CYTDt4pp: Cytidine Transport in via Sodium Symport, periplasmatic | Cytidine [periplasm] + Sodium [periplasm] -> Cytidine [cytosol] + Sodium [cytosol] | several | - | - | -
DAA_GLCtex: Deaminated Amiodarone Glucuronide (M14) diffusion extracellular to periplasm | Deaminated Amiodarone Glucuronide (M14) [extracellular space] <-> Deaminated Amiodarone Glucuronide (M14) [periplasm] | several | - | - | -
DAA_GLCt2pp: Glucuronate transport in via proton symport Deaminated Amiodarone Glucuronide (M14), periplasmatic | Deaminated Amiodarone Glucuronide (M14) [periplasm] + H+ [periplasm] -> Deaminated Amiodarone Glucuronide (M14) [cytosol] + H+ [cytosol] | several | - | - | -
DAAtepp: beta-glucuronidase reaction product export Deaminated Amiodarone (M5), periplasmatic | Deaminated Amiodarone (M5) [cytosol] -> Deaminated Amiodarone (M5) [periplasm] | several | - | - | -
DAAtex: Deaminated Amiodarone (M5) diffusion extracellular to periplasm | Deaminated Amiodarone (M5) [extracellular space] <-> Deaminated Amiodarone (M5) [periplasm] | several | - | - | -
DAD_2tex: 2-deoxyadenosine diffusion extracellular to periplasm | 2-deoxyadenosine [extracellular space] <-> 2-deoxyadenosine [periplasm] | several | - | - | -
DADNt2rpp: deoxyadenosine transport in via proton symport reversible, periplasmatic | 2-deoxyadenosine [periplasm] + H+ [periplasm] <-> 2-deoxyadenosine [cytosol] + H+ [cytosol] | several | - | - | -
DCF_GLCtex: Diclofenac Acyl Glucuronide diffusion extracellular to periplasm | Diclofenac Acyl Glucuronide [extracellular space] <-> Diclofenac Acyl Glucuronide [periplasm] | several | - | - | -
DCF_GLCt2pp: Glucuronate transport in via proton symport Diclofenac Acyl Glucuronide, periplasmatic | Diclofenac Acyl Glucuronide [periplasm] + H+ [periplasm] -> Diclofenac Acyl Glucuronide [cytosol] + H+ [cytosol] | several | - | - | -
DCFtepp: beta-glucuronidase reaction product export Diclofenac, periplasmatic | Diclofenac [cytosol] -> Diclofenac [periplasm] | several | - | - | -
DCFtex: Diclofenac diffusion extracellular to periplasm | Diclofenac [extracellular space] <-> Diclofenac [periplasm] | several | - | - | -
DCHACtex: deoxycholic acid diffusion extracellular to periplasm | deoxycholic acid [extracellular space] <-> deoxycholic acid [periplasm] | several | - | - | -
DCYTtex: Deoxycytidine diffusion extracellular to periplasm | Deoxycytidine [extracellular space] <-> Deoxycytidine [periplasm] | several | - | - | -
DCYTt2rpp: deoxycytidine transport in via proton symport reversible, periplasmatic | Deoxycytidine [periplasm] + H+ [periplasm] <-> Deoxycytidine [cytosol] + H+ [cytosol] | several | - | - | -
DDEA_GLCtex: Di-N-Desethylamiodarone Glucuronide Conjugate (DDEA_Glc)  diffusion extracellular to periplasm | Di-N-Desethylamiodarone Glucuronide Conjugate (DDEA_Glc) [extracellular space] <-> Di-N-Desethylamiodarone Glucuronide Conjugate (DDEA_Glc) [periplasm] | several | - | - | -
DDEA_GLCt2pp: Glucuronate transport in via proton symport Di-N-Desethylamiodarone Glucuronide Conjugate (DDEA_Glc), periplasmatic | Di-N-Desethylamiodarone Glucuronide Conjugate (DDEA_Glc) [periplasm] + H+ [periplasm] -> Di-N-Desethylamiodarone Glucuronide Conjugate (DDEA_Glc) [cytosol] + H+ [cytosol] | several | - | - | -
DDEAtepp: beta-glucuronidase reaction product export Di-N-Desethylamiodarone (DDEA), periplasmatic | Di-N-Desethylamiodarone (DDEA) [cytosol] -> Di-N-Desethylamiodarone (DDEA) [periplasm] | several | - | - | -
DDEAtex: Di-N-Desethylamiodarone (DDEA)  diffusion extracellular to periplasm | Di-N-Desethylamiodarone (DDEA) [extracellular space] <-> Di-N-Desethylamiodarone (DDEA) [periplasm] | several | - | - | -
DES_ASTZL_GLCtex: Desmethylastemozole Glucuronide diffusion extracellular to periplasm | Desmethylastemozole Glucuronide [extracellular space] <-> Desmethylastemozole Glucuronide [periplasm] | several | - | - | -
DES_ASTZL_GLCt2pp: Glucuronate transport in via proton symport Desmethylastemozole Glucuronide, periplasmatic | Desmethylastemozole Glucuronide [periplasm] + H+ [periplasm] -> Desmethylastemozole Glucuronide [cytosol] + H+ [cytosol] | several | - | - | -
DES_ASTZLtepp: beta-glucuronidase reaction product export Desmethylastemizole, periplasmatic | Desmethylastemizole [cytosol] -> Desmethylastemizole [periplasm] | several | - | - | -
DES_ASTZLtex: Desmethylastemizole diffusion extracellular to periplasm | Desmethylastemizole [extracellular space] <-> Desmethylastemizole [periplasm] | several | - | - | -
DFDCYTDtex: Gemcitabine diffusion extracellular to periplasm | Gemcitabine [extracellular space] <-> Gemcitabine [periplasm] | several | - | - | -
DFDCYTDDepp: Cytidine Deaminase (Gemcitabine), periplasmatic | Gemcitabine + H2O + H+ -> 2,2-Difluorodeoxyuridine + Ammonium | periplasm | - | - | -
DFDURItex: 2,2-Difluorodeoxyuridine diffusion extracellular to periplasm | 2,2-Difluorodeoxyuridine [extracellular space] <-> 2,2-Difluorodeoxyuridine [periplasm] | several | - | - | -
DGCHOLtex: glycochenodeoxycholate diffusion extracellular to periplasm | glycochenodeoxycholate [extracellular space] <-> glycochenodeoxycholate [periplasm] | several | - | - | -
DGSNtex: Deoxyguanosine diffusion extracellular to periplasm | Deoxyguanosine [extracellular space] <-> Deoxyguanosine [periplasm] | several | - | - | -
DGSNt2pp: deoxyguanosine transport in via proton symport, periplasmatic | Deoxyguanosine [periplasm] + H+ [periplasm] -> Deoxyguanosine [cytosol] + H+ [cytosol] | several | - | - | -
DH5FURAtex: 5,6-Dihydro-5-fluorouracil diffusion extracellular to periplasm | 5,6-Dihydro-5-fluorouracil [extracellular space] <-> 5,6-Dihydro-5-fluorouracil [periplasm] | several | - | - | -
DH5FURAtpp: 5,6-Dihydro 5-Fluoro Uracil Transport via Faciliated Diffusion, periplasmatic | 5,6-Dihydro-5-fluorouracil [periplasm] <-> 5,6-Dihydro-5-fluorouracil [cytosol] | several | - | - | -
DIGOXIN_GLCtex: Digoxin 16-Glucuronide diffusion extracellular to periplasm | Digoxin 16-Glucuronide [extracellular space] <-> Digoxin 16-Glucuronide [periplasm] | several | - | - | -
DIGOXIN_GLCt2pp: Glucuronate transport in via proton symport Digoxin 16-Glucuronide, periplasmatic | Digoxin 16-Glucuronide [periplasm] + H+ [periplasm] -> Digoxin 16-Glucuronide [cytosol] + H+ [cytosol] | several | - | - | -
DIGOXINtepp: beta-glucuronidase reaction product export Digoxin, periplasmatic | Digoxin [cytosol] -> Digoxin [periplasm] | several | - | - | -
DIGOXINtex: Digoxin diffusion extracellular to periplasm | Digoxin [extracellular space] <-> Digoxin [periplasm] | several | - | - | -
DINtex: Deoxyinosine diffusion extracellular to periplasm | Deoxyinosine [extracellular space] <-> Deoxyinosine [periplasm] | several | - | - | -
DINSt2pp: deoxyinosine transport in via proton symport, periplasmatic | Deoxyinosine [periplasm] + H+ [periplasm] -> Deoxyinosine [cytosol] + H+ [cytosol] | several | - | - | -
DLB_GLCtex: Deleobuvir Glucuronide diffusion extracellular to periplasm | Deleobuvir Glucuronide [extracellular space] <-> Deleobuvir Glucuronide [periplasm] | several | - | - | -
DLB_GLCt2pp: Glucuronate transport in via proton symport Deleobuvir Glucuronide, periplasmatic | Deleobuvir Glucuronide [periplasm] + H+ [periplasm] -> Deleobuvir Glucuronide [cytosol] + H+ [cytosol] | several | - | - | -
DLBtepp: beta-glucuronidase reaction product export Deleobuvir, periplasmatic | Deleobuvir [cytosol] -> Deleobuvir [periplasm] | several | - | - | -
DLBtex: Deleobuvir diffusion extracellular to periplasm | Deleobuvir [extracellular space] <-> Deleobuvir [periplasm] | several | - | - | -
DMAtex: Dimethylamine diffusion extracellular to periplasm | Dimethylamine [extracellular space] <-> Dimethylamine [periplasm] | several | - | - | -
DMAt2rpp: Dimethylamine transport via proton symport, reversible, periplasmatic | Dimethylamine [periplasm] + H+ [periplasm] <-> Dimethylamine [cytosol] + H+ [cytosol] | several | - | - | -
DMSOtex: Dimethyl sulfoxide diffusion extracellular to periplasm | Dimethyl sulfoxide [extracellular space] <-> Dimethyl sulfoxide [periplasm] | several | - | - | -
DMStex: Dimethyl sulfide diffusion extracellular to periplasm | Dimethyl sulfide [extracellular space] <-> Dimethyl sulfide [periplasm] | several | - | - | -
DNPZ_5DEStepp: beta-glucuronidase reaction product export 5-O-Desmethyl Donepezil, periplasmatic | 5-O-Desmethyl Donepezil [cytosol] -> 5-O-Desmethyl Donepezil [periplasm] | several | - | - | -
DNPZ_5DEStex: 5-O-Desmethyl Donepezil diffusion extracellular to periplasm | 5-O-Desmethyl Donepezil [extracellular space] <-> 5-O-Desmethyl Donepezil [periplasm] | several | - | - | -
DNPZ_6DEStepp: beta-glucuronidase reaction product export 6-O-Desmethyldonepezil, periplasmatic | 6-O-Desmethyldonepezil [cytosol] -> 6-O-Desmethyldonepezil [periplasm] | several | - | - | -
DNPZ_6DEStex: 6-O-Desmethyldonepezil diffusion extracellular to periplasm | 6-O-Desmethyldonepezil [extracellular space] <-> 6-O-Desmethyldonepezil [periplasm] | several | - | - | -
DNPZ_M11tex: Donepezil Metabolite M11 diffusion extracellular to periplasm | Donepezil Metabolite M11 [extracellular space] <-> Donepezil Metabolite M11 [periplasm] | several | - | - | -
DNPZ_M11t2pp: Glucuronate transport in via proton symport Donepezil Metabolite M11, periplasmatic | Donepezil Metabolite M11 [periplasm] + H+ [periplasm] -> Donepezil Metabolite M11 [cytosol] + H+ [cytosol] | several | - | - | -
DNPZ_M12tex: Donepezil Metabolite M12 diffusion extracellular to periplasm | Donepezil Metabolite M12 [extracellular space] <-> Donepezil Metabolite M12 [periplasm] | several | - | - | -
DNPZ_M12t2pp: Glucuronate transport in via proton symport Donepezil Metabolite M12, periplasmatic | Donepezil Metabolite M12 [periplasm] + H+ [periplasm] -> Donepezil Metabolite M12 [cytosol] + H+ [cytosol] | several | - | - | -
DNPZ_M13tex: Donepezil Metabolite M13 diffusion extracellular to periplasm | Donepezil Metabolite M13 [extracellular space] <-> Donepezil Metabolite M13 [periplasm] | several | - | - | -
DNPZ_M13t2pp: Glucuronate transport in via proton symport Donepezil Metabolite M13, periplasmatic | Donepezil Metabolite M13 [periplasm] + H+ [periplasm] -> Donepezil Metabolite M13 [cytosol] + H+ [cytosol] | several | - | - | -
DNPZ_M14tex: Donepezil Metabolite M14 diffusion extracellular to periplasm | Donepezil Metabolite M14 [extracellular space] <-> Donepezil Metabolite M14 [periplasm] | several | - | - | -
DNPZ_M14t2pp: Glucuronate transport in via proton symport Donepezil Metabolite M14, periplasmatic | Donepezil Metabolite M14 [periplasm] + H+ [periplasm] -> Donepezil Metabolite M14 [cytosol] + H+ [cytosol] | several | - | - | -
DNPZ_M9tepp: beta-glucuronidase reaction product export Donepezil Metabolite M9, periplasmatic | Donepezil Metabolite M9 [cytosol] -> Donepezil Metabolite M9 [periplasm] | several | - | - | -
DNPZ_M9tex: Donepezil Metabolite M9 diffusion extracellular to periplasm | Donepezil Metabolite M9 [extracellular space] <-> Donepezil Metabolite M9 [periplasm] | several | - | - | -
DOH_ETR_GLCtex: Etravarine Dihydroxylated Glucuronide diffusion extracellular to periplasm | Etravarine Dihydroxylated Glucuronide [extracellular space] <-> Etravarine Dihydroxylated Glucuronide [periplasm] | several | - | - | -
DOH_ETR_GLCt2pp: Glucuronate transport in via proton symport Etravarine Dihydroxylated Glucuronide, periplasmatic | Etravarine Dihydroxylated Glucuronide [periplasm] + H+ [periplasm] -> Etravarine Dihydroxylated Glucuronide [cytosol] + H+ [cytosol] | several | - | - | -
DOH_ETRtepp: beta-glucuronidase reaction product export Etravarine Dihydroxylated (M4  M5  M6), periplasmatic | Etravarine Dihydroxylated (M4, M5, M6) [cytosol] -> Etravarine Dihydroxylated (M4, M5, M6) [periplasm] | several | - | - | -
DOH_ETRtex: Etravarine Dihydroxylated (M4, M5, M6) diffusion extracellular to periplasm | Etravarine Dihydroxylated (M4, M5, M6) [extracellular space] <-> Etravarine Dihydroxylated (M4, M5, M6) [periplasm] | several | - | - | -
DOH_VCZ_GLCtex: Dihydroxyvoriconazole Glucuronide diffusion extracellular to periplasm | Dihydroxyvoriconazole Glucuronide [extracellular space] <-> Dihydroxyvoriconazole Glucuronide [periplasm] | several | - | - | -
DOH_VCZ_GLCt2pp: Glucuronate transport in via proton symport Dihydroxyvoriconazole Glucuronide, periplasmatic | Dihydroxyvoriconazole Glucuronide [periplasm] + H+ [periplasm] -> Dihydroxyvoriconazole Glucuronide [cytosol] + H+ [cytosol] | several | - | - | -
DOH_VCZtepp: beta-glucuronidase reaction product export Dihydroxyvoriconazole, periplasmatic | Dihydroxyvoriconazole [cytosol] -> Dihydroxyvoriconazole [periplasm] | several | - | - | -
DOH_VCZtex: Dihydroxyvoriconazole diffusion extracellular to periplasm | Dihydroxyvoriconazole [extracellular space] <-> Dihydroxyvoriconazole [periplasm] | several | - | - | -
DRIBtex: 2-deoxy-D-ribose diffusion extracellular to periplasm | 2-deoxy-D-ribose [extracellular space] <-> 2-deoxy-D-ribose [periplasm] | several | - | - | -
DRIBabcpp: Deoxyribose transport via ABC system, periplasmatic | ATP [cytosol] + 2-deoxy-D-ribose [periplasm] + H2O [cytosol] -> ADP [cytosol] + 2-deoxy-D-ribose [cytosol] + H+ [cytosol] + phosphate [cytosol] | several | - | - | -
DURItex: Deoxyuridine diffusion extracellular to periplasm | Deoxyuridine [extracellular space] <-> Deoxyuridine [periplasm] | several | - | - | -
DURIt2pp: deoxyuridine transport in via proton symport, periplasmatic | Deoxyuridine [periplasm] + H+ [periplasm] -> Deoxyuridine [cytosol] + H+ [cytosol] | several | - | - | -
DXO_GLCtex: Dextrorphan O-Glucuronide diffusion extracellular to periplasm | Dextrorphan O-Glucuronide [extracellular space] <-> Dextrorphan O-Glucuronide [periplasm] | several | - | - | -
DXO_GLCt2pp: Glucuronate transport in via proton symport Dextrorphan O-Glucuronide, periplasmatic | Dextrorphan O-Glucuronide [periplasm] + H+ [periplasm] -> Dextrorphan O-Glucuronide [cytosol] + H+ [cytosol] | several | - | - | -
DXOtepp: beta-glucuronidase reaction product export Dextrorphan, periplasmatic | Dextrorphan [cytosol] -> Dextrorphan [periplasm] | several | - | - | -
DXOtex: Dextrorphan diffusion extracellular to periplasm | Dextrorphan [extracellular space] <-> Dextrorphan [periplasm] | several | - | - | -
EFV_GLCtex: Efavirenz Glucuronide diffusion extracellular to periplasm | Efavirenz Glucuronide [extracellular space] <-> Efavirenz Glucuronide [periplasm] | several | - | - | -
EFV_GLCt2pp: Glucuronate transport in via proton symport Efavirenz Glucuronide, periplasmatic | Efavirenz Glucuronide [periplasm] + H+ [periplasm] -> Efavirenz Glucuronide [cytosol] + H+ [cytosol] | several | - | - | -
EFVtepp: beta-glucuronidase reaction product export Efavirenz, periplasmatic | Efavirenz [cytosol] -> Efavirenz [periplasm] | several | - | - | -
EFVtex: Efavirenz diffusion extracellular to periplasm | Efavirenz [extracellular space] <-> Efavirenz [periplasm] | several | - | - | -
ELTR_GLCtex: Eltrombopag Glucuronide (M2) diffusion extracellular to periplasm | Eltrombopag Glucuronide (M2) [extracellular space] <-> Eltrombopag Glucuronide (M2) [periplasm] | several | - | - | -
ELTR_GLCt2pp: Glucuronate transport in via proton symport Eltrombopag Glucuronide (M2), periplasmatic | Eltrombopag Glucuronide (M2) [periplasm] + H+ [periplasm] -> Eltrombopag Glucuronide (M2) [cytosol] + H+ [cytosol] | several | - | - | -
ELTR_M3tex: Eltrombopag M3 (Glucuronide Conjugate) diffusion extracellular to periplasm | Eltrombopag M3 (Glucuronide Conjugate) [extracellular space] <-> Eltrombopag M3 (Glucuronide Conjugate) [periplasm] | several | - | - | -
ELTR_M3t2pp: Glucuronate transport in via proton symport Eltrombopag M3 (Glucuronide Conjugate), periplasmatic | Eltrombopag M3 (Glucuronide Conjugate) [periplasm] + H+ [periplasm] -> Eltrombopag M3 (Glucuronide Conjugate) [cytosol] + H+ [cytosol] | several | - | - | -
ELTR_M4tex: Eltrombopag M4 (Glucuronide Conjugate) diffusion extracellular to periplasm | Eltrombopag M4 (Glucuronide Conjugate) [extracellular space] <-> Eltrombopag M4 (Glucuronide Conjugate) [periplasm] | several | - | - | -
ELTR_M4t2pp: Glucuronate transport in via proton symport Eltrombopag M4 (Glucuronide Conjugate), periplasmatic | Eltrombopag M4 (Glucuronide Conjugate) [periplasm] + H+ [periplasm] -> Eltrombopag M4 (Glucuronide Conjugate) [cytosol] + H+ [cytosol] | several | - | - | -
ELTRtepp: beta-glucuronidase reaction product export Eltrombopag, periplasmatic | Eltrombopag [cytosol] -> Eltrombopag [periplasm] | several | - | - | -
ELTRtex: Eltrombopag diffusion extracellular to periplasm | Eltrombopag [extracellular space] <-> Eltrombopag [periplasm] | several | - | - | -
ESTRADIOLGLCtex: 17beta-estradiol 3-glucosiduronic acid diffusion extracellular to periplasm | 17beta-estradiol 3-glucosiduronic acid [extracellular space] <-> 17beta-estradiol 3-glucosiduronic acid [periplasm] | several | - | - | -
ESTRADIOLGLCt2ipp: Glucuronate transport in via proton symport estradiol-17-glucuronide, periplasmatic | 17beta-estradiol 3-glucosiduronic acid [periplasm] + H+ [periplasm] -> 17beta-estradiol 3-glucosiduronic acid [cytosol] + H+ [cytosol] | several | - | - | -
ESTRADIOLtepp: beta-glucuronidase reaction product export estradiol, periplasmatic | Estradiol c [cytosol] -> Estradiol c [periplasm] | several | - | - | -
ESTRADIOLtex: estradiol diffusion extracellular to periplasm | Estradiol c [extracellular space] <-> Estradiol c [periplasm] | several | - | - | -
ESTRIOLGLCtex: 16-Glucuronide-estriol diffusion extracellular to periplasm | 16-Glucuronide-estriol [extracellular space] <-> 16-Glucuronide-estriol [periplasm] | several | - | - | -
ESTRIOLGLCt2pp: Glucuronate transport in via proton symport estriol-16-glucuronide, periplasmatic | 16-Glucuronide-estriol [periplasm] + H+ [periplasm] -> 16-Glucuronide-estriol [cytosol] + H+ [cytosol] | several | - | - | -
ESTRIOLtepp: beta-glucuronidase reaction product export estriol, periplasmatic | Estriol c [cytosol] -> Estriol c [periplasm] | several | - | - | -
ESTRIOLtex: estriol diffusion extracellular to periplasm | Estriol c [extracellular space] <-> Estriol c [periplasm] | several | - | - | -
ESTRONEGLCtex: estrone 3-glucosiduronic acid diffusion extracellular to periplasm | estrone 3-glucosiduronic acid [extracellular space] <-> estrone 3-glucosiduronic acid [periplasm] | several | - | - | -
ESTRONEGLCt2pp: Glucuronate transport in via proton symport Estrone-3-glucuronide, periplasmatic | estrone 3-glucosiduronic acid [periplasm] + H+ [periplasm] -> estrone 3-glucosiduronic acid [cytosol] + H+ [cytosol] | several | - | - | -
ESTRONEtex: estrone diffusion extracellular to periplasm | Estrone cytosol [extracellular space] <-> Estrone cytosol [periplasm] | several | - | - | -
ESTRONEtpp: beta-glucuronidase reaction product export estrone, periplasmatic | Estrone cytosol [cytosol] -> Estrone cytosol [periplasm] | several | - | - | -
ETHAtex: etha[c] diffusion extracellular to periplasm | Ethanolamine [extracellular space] <-> Ethanolamine [periplasm] | several | - | - | -
ETHAt2pp: Ethanolamine transport in via proton symport, periplasmatic | Ethanolamine [periplasm] + H+ [periplasm] -> Ethanolamine [cytosol] + H+ [cytosol] | several | - | - | -
ETHSO3tex: ethanesulfonate diffusion extracellular to periplasm | ethanesulfonate [extracellular space] <-> ethanesulfonate [periplasm] | several | - | - | -
ETHSO3abcpp: ethanesulfonate transport via ABC system, periplasmatic | ATP [cytosol] + ethanesulfonate [periplasm] + H2O [cytosol] -> ADP [cytosol] + ethanesulfonate [cytosol] + H+ [cytosol] + phosphate [cytosol] | several | - | - | -
ETOHtex: ethanol diffusion extracellular to periplasm | Ethanol [extracellular space] <-> Ethanol [periplasm] | several | - | - | -
ETOHt2rpp: ethanol reversible transport via proton symport, periplasmatic | Ethanol [periplasm] + H+ [periplasm] <-> Ethanol [cytosol] + H+ [cytosol] | several | - | - | -
EZTMB_GLCtex: Ezetimibe Glucuronide diffusion extracellular to periplasm | Ezetimibe Glucuronide [extracellular space] <-> Ezetimibe Glucuronide [periplasm] | several | - | - | -
EZTMB_GLCt2pp: Glucuronate transport in via proton symport Ezetimibe Glucuronide, periplasmatic | Ezetimibe Glucuronide [periplasm] + H+ [periplasm] -> Ezetimibe Glucuronide [cytosol] + H+ [cytosol] | several | - | - | -
EZTMBtepp: beta-glucuronidase reaction product export Ezetimibe, periplasmatic | Ezetimibe [cytosol] -> Ezetimibe [periplasm] | several | - | - | -
EZTMBtex: Ezetimibe diffusion extracellular to periplasm | Ezetimibe [extracellular space] <-> Ezetimibe [periplasm] | several | - | - | -
FALDtex: formaldehyde diffusion extracellular to periplasm | formaldehyde [extracellular space] <-> formaldehyde [periplasm] | several | - | - | -
r1421pp: Free Diffusion, periplasmatic | formaldehyde [periplasm] <-> formaldehyde [cytosol] | several | - | - | -
FCSNtex: 5-Fluorocytosine diffusion extracellular to periplasm | 5-Fluorocytosine [extracellular space] <-> 5-Fluorocytosine [periplasm] | several | - | - | -
FCSNtpp: 5-fluorocytosine transport via Faciliated Diffusion, periplasmatic | 5-Fluorocytosine [periplasm] <-> 5-Fluorocytosine [cytosol] | several | - | - | -
FE2tex: Fe2+ diffusion extracellular to periplasm | Fe2+ [extracellular space] <-> Fe2+ [periplasm] | several | - | - | -
FE2abcpp: iron (II) transport via ABC system, periplasmatic | ATP [cytosol] + Fe2+ [periplasm] + H2O [cytosol] -> ADP [cytosol] + Fe2+ [cytosol] + H+ [cytosol] + phosphate [cytosol] | several | - | - | -
FE3tex: Fe3+ diffusion extracellular to periplasm | Fe3+ [extracellular space] <-> Fe3+ [periplasm] | several | - | - | -
FE3abcpp: iron (III) transport via ABC system, periplasmatic | ATP [cytosol] + Fe3+ [periplasm] + H2O [cytosol] -> ADP [cytosol] + Fe3+ [cytosol] + H+ [cytosol] + phosphate [cytosol] | several | 3.6.3.30 | - | -
FE3t4pp: iron III transport, periplasmatic | Fe3+ [periplasm] -> Fe3+ [cytosol] | several | - | - | -
FECRMtex: Ferrichrome diffusion extracellular to periplasm | Ferrichrome [extracellular space] <-> Ferrichrome [periplasm] | several | - | - | -
FECRMabcpp: Ferrichrome transport via ABC module, periplasmatic | ATP [cytosol] + Ferrichrome [periplasm] + H2O [cytosol] -> ADP [cytosol] + Ferrichrome [cytosol] + H+ [cytosol] + phosphate [cytosol] | several | 3.6.3.34 | - | -
FOLtepp: Folate secretion, periplasmatic | Folate [cytosol] -> Folate [periplasm] | several | - | - | -
FOLtex: Folate diffusion extracellular to periplasm | Folate [extracellular space] <-> Folate [periplasm] | several | - | - | -
FORtex: Formate diffusion extracellular to periplasm | Formate [extracellular space] <-> Formate [periplasm] | several | - | - | -
FORtpp: formate transport via diffusion, periplasmatic | Formate [periplasm] <-> Formate [cytosol] | several | - | - | -
FRUURtex: D-Fructuronate diffusion extracellular to periplasm | D-Fructuronate [extracellular space] <-> D-Fructuronate [periplasm] | several | - | - | -
FRUURt2rpp: D-fructuronate transport via proton symport, reversible, periplasmatic | D-Fructuronate [periplasm] + H+ [periplasm] <-> D-Fructuronate [cytosol] + H+ [cytosol] | several | - | - | -
FRUtex: D-Fructose diffusion extracellular to periplasm | D-Fructose [extracellular space] <-> D-Fructose [periplasm] | several | - | - | -
FRUptspp: D-fructose transport via PEP:Pyr PTS, periplasmatic | D-Fructose [periplasm] + Phosphoenolpyruvate [cytosol] -> D-Fructose 1-phosphate [cytosol] + Pyruvate [cytosol] | several | - | - | -
FUC1P_Ltex: L-Fucose 1-phosphate diffusion extracellular to periplasm | L-Fucose 1-phosphate [extracellular space] <-> L-Fucose 1-phosphate [periplasm] | several | - | - | -
F1PPtpp: Fucose 1-phosphate transport via phosphate antiport, periplasmatic | L-Fucose 1-phosphate [periplasm] + 2 phosphate [cytosol] <-> L-Fucose 1-phosphate [cytosol] + 2 phosphate [periplasm] | several | - | - | -
FUMtex: Fumarate diffusion extracellular to periplasm | Fumarate [extracellular space] <-> Fumarate [periplasm] | several | - | - | -
FUMt2_2pp: Fumarate transport via proton symport (2 H), periplasmatic | Fumarate [periplasm] + 2 H+ [periplasm] -> Fumarate [cytosol] + 2 H+ [cytosol] | several | - | - | -
FUMtpp: Fumarate transport via diffusion, periplasmatic | Fumarate [cytosol] <-> Fumarate [periplasm] | several | - | - | -
FUMt2pp: fumarate irreversible transport via symport, periplasmatic | Fumarate [periplasm] + H+ [periplasm] -> Fumarate [cytosol] + H+ [cytosol] | several | - | - | -
FVSGLUCtex: fluvstatin-glucuronide diffusion extracellular to periplasm | fluvstatin-glucuronide [extracellular space] <-> fluvstatin-glucuronide [periplasm] | several | - | - | -
FVSGLUCt2pp: Glucuronate transport in via proton symport fluvstatin-glucuronide, periplasmatic | fluvstatin-glucuronide [periplasm] + H+ [periplasm] -> fluvstatin-glucuronide [cytosol] + H+ [cytosol] | several | - | - | -
FVSTETGLUtex: des-isopropyl-dihydro-fluvastatin-tetranor-glucuronide diffusion extracellular to periplasm | des-isopropyl-dihydro-fluvastatin-tetranor-glucuronide [extracellular space] <-> des-isopropyl-dihydro-fluvastatin-tetranor-glucuronide [periplasm] | several | - | - | -
FVSTETGLUt2pp: Glucuronate transport in via proton symport des-isopropyl-dihydro-fluvastatin-tetranor-glucuronide, periplasmatic | des-isopropyl-dihydro-fluvastatin-tetranor-glucuronide [periplasm] + H+ [periplasm] -> des-isopropyl-dihydro-fluvastatin-tetranor-glucuronide [cytosol] + H+ [cytosol] | several | - | - | -
FVSTETtepp: beta-glucuronidase reaction product export des-isopropyl-dihydro-fluvastatin-tetranor, periplasmatic | des-isopropyl-dihydro-fluvastatin-tetranor [cytosol] -> des-isopropyl-dihydro-fluvastatin-tetranor [periplasm] | several | - | - | -
FVSTETtex: des-isopropyl-dihydro-fluvastatin-tetranor diffusion extracellular to periplasm | des-isopropyl-dihydro-fluvastatin-tetranor [extracellular space] <-> des-isopropyl-dihydro-fluvastatin-tetranor [periplasm] | several | - | - | -
FVStepp: beta-glucuronidase reaction product export fluvastatin, periplasmatic | fluvastatin [cytosol] -> fluvastatin [periplasm] | several | - | - | -
FVStex: fluvastatin diffusion extracellular to periplasm | fluvastatin [extracellular space] <-> fluvastatin [periplasm] | several | - | - | -
G6Ptex: D-Glucose 6-phosphate diffusion extracellular to periplasm | D-Glucose 6-phosphate [extracellular space] <-> D-Glucose 6-phosphate [periplasm] | several | - | - | -
G6Pt6_2pp: Glucose-6-phosphate transport via phosphate antiport, periplasmatic | D-Glucose 6-phosphate [periplasm] + 2 phosphate [cytosol] -> D-Glucose 6-phosphate [cytosol] + 2 phosphate [periplasm] | several | - | - | -
GALCTN_Dtex: D-Galactonate diffusion extracellular to periplasm | D-Galactonate [extracellular space] <-> D-Galactonate [periplasm] | several | - | - | -
GALCTNt2rpp: D-galactonate transport via proton symport, reversible, periplasmatic | D-Galactonate [periplasm] + H+ [periplasm] <-> D-Galactonate [cytosol] + H+ [cytosol] | several | - | - | -
GALCT_Dtex: D-Galactarate diffusion extracellular to periplasm | D-Galactarate [extracellular space] <-> D-Galactarate [periplasm] | several | - | - | -
GALACtpp: galactarate transport in via proton symport, periplasmatic | D-Galactarate [periplasm] + H+ [periplasm] <-> D-Galactarate [cytosol] + H+ [cytosol] | several | - | - | -
GALTtex: galactitol diffusion extracellular to periplasm | galactitol [extracellular space] <-> galactitol [periplasm] | several | - | - | -
GALTptspp: Galactitol transport via PEP:Pyr PTS, periplasmatic | galactitol [periplasm] + Phosphoenolpyruvate [cytosol] -> Galactitol 1-phosphate [cytosol] + Pyruvate [cytosol] | several | - | - | -
GALURt2rpp: galacturonate transport in via proton symport, periplasmatic | D-Galacturonate [cytosol] + H+ [cytosol] <-> D-Galacturonate [periplasm] + H+ [periplasm] | several | - | - | -
GALURtex: D-Galacturonate diffusion extracellular to periplasm | D-Galacturonate [extracellular space] <-> D-Galacturonate [periplasm] | several | - | - | -
GALtex: D-Galactose diffusion extracellular to periplasm | D-Galactose [extracellular space] <-> D-Galactose [periplasm] | several | - | - | -
GALabcpp: D-galactose transport via ABC system, periplasmatic | ATP [cytosol] + D-Galactose [periplasm] + H2O [cytosol] -> ADP [cytosol] + D-Galactose [cytosol] + H+ [cytosol] + phosphate [cytosol] | several | 3.6.3.17 | - | -
GALt1rpp: Galactose Transport (Uniport), periplasmatic | D-Galactose [periplasm] <-> D-Galactose [cytosol] | several | - | - | -
GALt2_2ipp: D-Galactose Transport via Proton Symport, periplasmatic | D-Galactose [periplasm] + 2 H+ [periplasm] -> D-Galactose [cytosol] + 2 H+ [cytosol] | several | - | - | -
GAMtex: D-Glucosamine diffusion extracellular to periplasm | D-Glucosamine [extracellular space] <-> D-Glucosamine [periplasm] | several | - | - | -
GAMptspp: D-glucosamine transport via PEP:Pyr PTS, periplasmatic | D-Glucosamine [periplasm] + Phosphoenolpyruvate [cytosol] -> D-Glucosamine 6-phosphate [cytosol] + Pyruvate [cytosol] | several | - | - | -
GBBTNtpp: gamma-butyrobetaine transport, periplasmatic | gamma-butyrobetaine [cytosol] -> gamma-butyrobetaine [periplasm] | several | - | - | -
GCHOLAtex: Glycocholate diffusion extracellular to periplasm | glycocholate [extracellular space] <-> glycocholate [periplasm] | several | - | - | -
GLC3MEACPtex: glucuronide-conjugate of 3-methoxy-acetaminophen diffusion extracellular to periplasm | glucuronide-conjugate of 3-methoxy-acetaminophen [extracellular space] <-> glucuronide-conjugate of 3-methoxy-acetaminophen [periplasm] | several | - | - | -
GLC3MEACPt2pp: Glucuronate transport in via proton symport glucuronide-conjugate of 3-methoxy-acetaminophen, periplasmatic | glucuronide-conjugate of 3-methoxy-acetaminophen [periplasm] + H+ [periplasm] -> glucuronide-conjugate of 3-methoxy-acetaminophen [cytosol] + H+ [cytosol] | several | - | - | -
GLCNtex: D-gluconate diffusion extracellular to periplasm | D-gluconate [extracellular space] <-> D-gluconate [periplasm] | several | - | - | -
GLCNt2rpp: D-gluconate transport via proton symport, reversible, periplasmatic | D-gluconate [periplasm] + H+ [periplasm] <-> D-gluconate [cytosol] + H+ [cytosol] | several | - | - | -
GLCRtex: D-glucarate(2-) diffusion extracellular to periplasm | D-glucarate(2-) [extracellular space] <-> D-glucarate(2-) [periplasm] | several | - | - | -
GLCRt2pp: glucarate transport in via proton symport, periplasmatic | D-glucarate(2-) [periplasm] + H+ [periplasm] <-> D-glucarate(2-) [cytosol] + H+ [cytosol] | several | - | - | -
GLCURtex: D-glucuronate diffusion extracellular to periplasm | D-glucuronate [extracellular space] <-> D-glucuronate [periplasm] | several | - | - | -
GLCURt2rpp: glucuronate transport in via proton symport, periplasmatic | D-glucuronate [periplasm] + H+ [periplasm] <-> D-glucuronate [cytosol] + H+ [cytosol] | several | - | - | -
GLC_Dtex: D-glucose diffusion extracellular to periplasm | D-glucose [extracellular space] <-> D-glucose [periplasm] | several | - | - | -
GLCabcpp: D-glucose transport via ABC system, periplasmatic | ATP [cytosol] + D-glucose [periplasm] + H2O [cytosol] -> ADP [cytosol] + D-glucose [cytosol] + H+ [cytosol] + phosphate [cytosol] | several | 3.6.3.17 | - | -
GLCptspp: D-glucose transport via PEP:Pyr PTS, periplasmatic | D-glucose [periplasm] + Phosphoenolpyruvate [cytosol] -> D-Glucose 6-phosphate [cytosol] + Pyruvate [cytosol] | several | - | - | -
GLN_Ltex: L-glutamine diffusion extracellular to periplasm | L-glutamine [extracellular space] <-> L-glutamine [periplasm] | several | - | - | -
GLNabcpp: L-glutamine transport via ABC system, periplasmatic | ATP [cytosol] + L-glutamine [periplasm] + H2O [cytosol] -> ADP [cytosol] + L-glutamine [cytosol] + H+ [cytosol] + phosphate [cytosol] | several | 3.6.3.21 | - | -
GLNt2rpp: L-glutamine reversible transport via proton symport, periplasmatic | L-glutamine [periplasm] + H+ [periplasm] <-> L-glutamine [cytosol] + H+ [cytosol] | several | - | - | -
GLTMN_GLCtex: Galantamine Glucuronide diffusion extracellular to periplasm | Galantamine Glucuronide [extracellular space] <-> Galantamine Glucuronide [periplasm] | several | - | - | -
GLTMN_GLCt2pp: Glucuronate transport in via proton symport Galantamine Glucuronide, periplasmatic | Galantamine Glucuronide [periplasm] + H+ [periplasm] -> Galantamine Glucuronide [cytosol] + H+ [cytosol] | several | - | - | -
GLTMNtepp: beta-glucuronidase reaction product export Galantamine, periplasmatic | Galantamine [cytosol] -> Galantamine [periplasm] | several | - | - | -
GLTMNtex: Galantamine diffusion extracellular to periplasm | Galantamine [extracellular space] <-> Galantamine [periplasm] | several | - | - | -
GLU_Ltex: L-glutamate diffusion extracellular to periplasm | L-glutamate [extracellular space] <-> L-glutamate [periplasm] | several | - | - | -
GLUabcpp: L-glutamate transport via ABC system, periplasmatic | ATP [cytosol] + L-glutamate [periplasm] + H2O [cytosol] -> ADP [cytosol] + L-glutamate [cytosol] + H+ [cytosol] + phosphate [cytosol] | several | 3.6.3.21 | - | -
GLUt2pp: L-glutamate transport in via proton symport, periplasmatic | L-glutamate [periplasm] + H+ [periplasm] -> L-glutamate [cytosol] + H+ [cytosol] | several | - | - | -
r1144pp: Major Facilitator (Mfs) Tcdb:2.A.18.6.3, periplasmatic | L-glutamate [periplasm] + Sodium [periplasm] -> L-glutamate [cytosol] + Sodium [cytosol] | several | - | - | -
GLYASNtex: Glycyl-L-asparagine diffusion extracellular to periplasm | Glycyl-L-asparagine [extracellular space] <-> Glycyl-L-asparagine [periplasm] | several | - | - | -
GLYASNabcpp: Glycyl-L-asparagine transport via ABC system, periplasmatic | ATP [cytosol] + Glycyl-L-asparagine [periplasm] + H2O [cytosol] -> ADP [cytosol] + Glycyl-L-asparagine [cytosol] + H+ [cytosol] + phosphate [cytosol] | several | - | - | -
GLYASPtex: Glycyl-L-aspartate diffusion extracellular to periplasm | Glycyl-L-aspartate [extracellular space] <-> Glycyl-L-aspartate [periplasm] | several | - | - | -
GLYASPabcpp: Glycyl-L-aspartate transport via ABC system, periplasmatic | ATP [cytosol] + Glycyl-L-aspartate [periplasm] + H2O [cytosol] -> ADP [cytosol] + Glycyl-L-aspartate [cytosol] + H+ [cytosol] + phosphate [cytosol] | several | - | - | -
GLYBtex: glycine betaine diffusion extracellular to periplasm | glycine betaine [extracellular space] <-> glycine betaine [periplasm] | several | - | - | -
GLYBabcpp: Glycine betaine transport via ABC system, periplasmatic | ATP [cytosol] + glycine betaine [periplasm] + H2O [cytosol] -> ADP [cytosol] + glycine betaine [cytosol] + H+ [cytosol] + phosphate [cytosol] | several | - | - | -
GLYBt2rpp: Glycine betaine transport via proton symport, reversible, periplasmatic | glycine betaine [periplasm] + H+ [periplasm] <-> glycine betaine [cytosol] + H+ [cytosol] | several | - | - | -
GLYC3Ptex: Glycerol 3-phosphate diffusion extracellular to periplasm | Glycerol 3-phosphate [extracellular space] <-> Glycerol 3-phosphate [periplasm] | several | - | - | -
GLYC3Pabcpp: sn-Glycerol 3-phosphate transport via ABC system, periplasmatic | ATP [cytosol] + Glycerol 3-phosphate [periplasm] + H2O [cytosol] -> ADP [cytosol] + Glycerol 3-phosphate [cytosol] + H+ [cytosol] + phosphate [cytosol] | several | 3.6.3.20 | - | -